AGORA2 Ruminiclostridium nov ERR2221177: NAD metabolism
Organism: Ruminiclostridium nov ERR2221177
10 reactions and 7 genes.

1. NAD Kinase (NADK), EC 2.7.1.23
   ATP + NAD+ → ADP + H+ + NADP+  (cytosol)
   Genes: ERR2221177.contigs.RAST.CDS.2311

2. NAD kinase (dTTP) (NADK2), EC 2.7.1.23
   dTTP + NAD+ → dTDP + H+ + NADP+  (cytosol)
   Genes: ERR2221177.contigs.RAST.CDS.2311

3. Purine-Nucleoside Phosphorylase (PNP), EC 2.4.2.-, 2.4.2.1
   phosphate + N-Ribosylnicotinamide ⇌ H+ + Nicotinamide + alpha-D-Ribose 1-phosphate  (cytosol)
   Genes: ERR2221177.contigs.RAST.CDS.1939

4. nicotinamidase (NNAM), EC 3.5.1.19
   H2O + Nicotinamide → Nicotinate + Ammonium  (cytosol)
   Genes: ERR2221177.contigs.RAST.CDS.579

5. NAPRTase (NAPRT), EC 2.4.2.11
   H+ + Nicotinate + 5-Phospho-alpha-D-ribose 1-diphosphate → Nicotinate D-ribonucleotide + Diphosphate  (cytosol)
   Genes: ERR2221177.contigs.RAST.CDS.2274

6. Nicotinate-Nucleotide Adenylyltransferase (NNATr), EC 2.7.7.1, 2.7.7.18
   ATP + H+ + Nicotinate D-ribonucleotide → Deamino-NAD+ + Diphosphate  (cytosol)
   Genes: ERR2221177.contigs.RAST.CDS.964

7. NAD synthase (nh3) (NADS1), EC 6.3.1.5, 6.3.5.1
   ATP + Deamino-NAD+ + Ammonium → AMP + H+ + NAD+ + Diphosphate  (cytosol)
   Genes: ERR2221177.contigs.RAST.CDS.1722

8. NAD Synthase (Glutamine-Hydrolysing) (NADS2), EC 6.3.5.1
   ATP + Deamino-NAD+ + L-glutamine + H2O → AMP + L-glutamate + H+ + NAD+ + Diphosphate  (cytosol)
   Genes: ERR2221177.contigs.RAST.CDS.1722

9. Nicotinate-nucleotide dimethylbenzimidazole phosphoribosyltransferase (NNDMBRT), EC 2.4.2.21
   5,6-Dimethylbenzimidazole + Nicotinate D-ribonucleotide → N1-(5-Phospho-alpha-D-ribosyl)-5,6-dimethylbenzimidazole + H+ + Nicotinate  (cytosol)
   Genes: ERR2221177.contigs.RAST.CDS.2796

10. nucleotide phosphatase (NP1_r), EC 2.4.2.1
   H+ + Nicotinate + alpha-D-Ribose 1-phosphate ⇌ Nicotinate D-ribonucleoside + phosphate  (cytosol)
   Genes: ERR2221177.contigs.RAST.CDS.1939